A KEGG organism pathway
Organism: Xiashengella succiniciproducens (Prokaryotes > Bacteria > Bacteroidota > Xiashengella)
Derived from the reference map by orthology, which does not show that the pathway is active here.

Reaction sequence 1:
(1) IMP => Xanthosine 5'-phosphate. IMP + NAD+ + H2O <=> Xanthosine 5'-phosphate + NADH + H+ (R01130, EC 1.1.1.205). Catalysed by IMP dehydrogenase: guaB (M9189_09910).
(2) Xanthosine 5'-phosphate => GMP. ATP + Xanthosine 5'-phosphate + Ammonia <=> AMP + Diphosphate + GMP (R01230, EC 6.3.5.2). Catalysed by GMP synthase (glutamine-hydrolysing): guaA (M9189_06670). Alternatively: ATP + Xanthosine 5'-phosphate + L-Glutamine + H2O <=> AMP + Diphosphate + GMP + L-Glutamate (R01231, EC 6.3.5.2). Catalysed by GMP synthase (glutamine-hydrolysing): guaA.
(3) GMP <=> GDP. ATP + GMP <=> ADP + GDP (R00332, EC 2.7.4.8). Catalysed by guanylate kinase: gmk (M9189_04235).
(4) GDP <=> GTP. ATP + GDP <=> ADP + GTP (R00330, EC 2.7.4.6). Catalysed by nucleoside-diphosphate kinase: ndk (M9189_07390).

Reaction sequence 2:
(1) UMP <=> UDP. ATP + UMP <=> ADP + UDP (R00158, EC 2.7.4.22). Catalysed by uridylate kinase: pyrH (M9189_12640).
(2) UDP <=> UTP. ATP + UDP <=> ADP + UTP (R00156, EC 2.7.4.6). Catalysed by nucleoside-diphosphate kinase: ndk.
(3) UTP => CTP. ATP + UTP + Ammonia <=> ADP + Orthophosphate + CTP (R00571, EC 6.3.4.2). Catalysed by CTP synthase: M9189_08815. Alternatively: ATP + UTP + L-Glutamine + H2O <=> ADP + Orthophosphate + CTP + L-Glutamate (R00573, EC 6.3.4.2). Catalysed by CTP synthase: M9189_08815.
(4) CTP <=> CDP. ATP + CDP <=> ADP + CTP (R00570, EC 2.7.4.6). Catalysed by nucleoside-diphosphate kinase: ndk.

Reaction sequence 3:
(1) IMP => N6-(1,2-Dicarboxyethyl)-AMP. GTP + IMP + L-Aspartate <=> GDP + Orthophosphate + N6-(1,2-Dicarboxyethyl)-AMP (R01135, EC 6.3.4.4). Catalysed by adenylosuccinate synthase: M9189_03970.
(2) N6-(1,2-Dicarboxyethyl)-AMP => AMP. N6-(1,2-Dicarboxyethyl)-AMP <=> Fumarate + AMP (R01083, EC 4.3.2.2). Catalysed by adenylosuccinate lyase: purB (M9189_07750).
(3) AMP <=> ADP. ATP + AMP <=> 2 ADP (R00127, EC 2.7.4.3). Catalysed by adenylate kinase: M9189_01760.
(4) ADP <=> ATP. ATP + NDP <=> ADP + Nucleoside triphosphate (R00331, EC 2.7.4.6). Catalysed by nucleoside-diphosphate kinase: ndk.

Reaction sequence 4:
(1) ADP => dADP. dADP + Thioredoxin disulfide + H2O <=> Thioredoxin + ADP (R02017, EC 1.17.4.1). Catalysed by ribonucleoside-diphosphate reductase alpha chain: M9189_12325.
(2) dADP <=> dATP. ATP + dADP <=> ADP + dATP (R01137, EC 2.7.4.6). Catalysed by nucleoside-diphosphate kinase: ndk.
(3) New starting compound: GDP => dGDP. dGDP + Thioredoxin disulfide + H2O <=> GDP + Thioredoxin (R02019, EC 1.17.4.1). Catalysed by ribonucleoside-diphosphate reductase alpha chain: M9189_12325.
(4) dGDP <=> dGTP. ATP + dGDP <=> ADP + dGTP (R01857, EC 2.7.4.6). Catalysed by nucleoside-diphosphate kinase: ndk.
(5) New starting compound: CDP => dCDP. dCDP + Thioredoxin disulfide + H2O <=> Thioredoxin + CDP (R02024, EC 1.17.4.1). Catalysed by ribonucleoside-diphosphate reductase alpha chain: M9189_12325.
(6) dCDP <=> dCTP. ATP + dCDP <=> ADP + dCTP (R02326, EC 2.7.4.6). Catalysed by nucleoside-diphosphate kinase: ndk.
(7) New starting compound: UDP <=> dUDP. dUDP + Thioredoxin disulfide + H2O <=> Thioredoxin + UDP (R02018, EC 1.17.4.1). Catalysed by ribonucleoside-diphosphate reductase alpha chain: M9189_12325.
(8) dUDP <=> dUTP. ATP + dUDP <=> ADP + dUTP (R02331, EC 2.7.4.6). Catalysed by nucleoside-diphosphate kinase: ndk.

Reaction sequence 5 (genes listed for only part of it):
(1) UDP <=> dUDP. Reaction R02018 (M9189_12325), as in step 7 of reaction sequence 4.
(2) dUDP <=> dUTP. Reaction R02331 (ndk), as in step 8 of reaction sequence 4.
(3) dUTP => dUMP. dUTP + H2O <=> dUMP + Diphosphate (R02100, EC 3.6.1.23). Catalysed by dUTP diphosphatase: dut (M9189_00410).
(4) dUMP => dTMP. dUMP + 5,10-Methylenetetrahydrofolate <=> Dihydrofolate + dTMP (R02101, EC 2.1.1.45). Catalysed by thymidylate synthase: M9189_01110.
(5) dTMP => dTDP. Reaction R02094. No gene is listed for this step.
(6) dTDP <=> dTTP. ATP + dTDP <=> ADP + dTTP (R02093, EC 2.7.4.6). Catalysed by nucleoside-diphosphate kinase: ndk.

Reaction sequence 6 (genes listed for only part of it):
(1) GMP => Guanosine. GMP + H2O <=> Guanosine + Orthophosphate (R01227, EC 3.1.3.5). Catalysed by 5'-nucleotidase: M9189_08305; 5'/3'-nucleotidase: surE (M9189_10315).
(2) Guanosine <=> Guanine. Guanosine + Orthophosphate <=> Guanine + alpha-D-Ribose 1-phosphate (R02147, EC 2.4.2.1). Catalysed by purine-nucleoside phosphorylase: M9189_12540.
(3) Guanine => Xanthine. Reaction R01676. No gene is listed for this step.
(4) Xanthine => Urate. Reaction R02103 or R02107. No gene is listed for this step.

Further reactions:
IMP => Inosine. IMP + H2O <=> Inosine + Orthophosphate (R01126, EC 3.1.3.5). Catalysed by 5'-nucleotidase: M9189_08305; 5'/3'-nucleotidase: surE.
AMP => Adenosine. AMP + H2O <=> Adenosine + Orthophosphate (R00183, EC 3.1.3.5). Catalysed by 5'-nucleotidase: M9189_08305; 5'/3'-nucleotidase: surE.
Inosine <=> Hypoxanthine. Inosine + Orthophosphate <=> Hypoxanthine + alpha-D-Ribose 1-phosphate (R01863, EC 2.4.2.1). Catalysed by purine-nucleoside phosphorylase: M9189_12540.
AMP => Adenine. AMP + H2O <=> Adenine + D-Ribose 5-phosphate (R00182, EC 3.2.2.4). Catalysed by AMP nucleosidase: M9189_09355.
Adenine => Hypoxanthine. Adenine + H2O <=> Hypoxanthine + Ammonia (R01244, EC 3.5.4.2). Catalysed by adenine deaminase: ade (M9189_00375).
Hypoxanthine => IMP. IMP + Diphosphate <=> Hypoxanthine + 5-Phospho-alpha-D-ribose 1-diphosphate (R01132, EC 2.4.2.8). Catalysed by hypoxanthine phosphoribosyltransferase: hpt (M9189_01755).
dGTP => Deoxyguanosine. dGTP + H2O <=> Deoxyguanosine + Triphosphate (R01856, EC 3.1.5.1). Catalysed by dGTPase: dgt (M9189_01655).
dGMP => Deoxyguanosine. dGMP + H2O <=> Deoxyguanosine + Orthophosphate (R01968, EC 3.1.3.5). Catalysed by 5'-nucleotidase: M9189_08305; 5'/3'-nucleotidase: surE.
Deoxyguanosine <=> Guanine. Deoxyguanosine + Orthophosphate <=> Guanine + 2-Deoxy-D-ribose 1-phosphate (R01969, EC 2.4.2.1). Catalysed by purine-nucleoside phosphorylase: M9189_12540.
Guanine => GMP. GMP + Diphosphate <=> Guanine + 5-Phospho-alpha-D-ribose 1-diphosphate (R01229, EC 2.4.2.8). Catalysed by hypoxanthine phosphoribosyltransferase: hpt.
dGMP <=> dGDP. ATP + dGMP <=> ADP + dGDP (R02090, EC 2.7.4.8). Catalysed by guanylate kinase: gmk.
Uracil => UMP. UMP + Diphosphate <=> Uracil + 5-Phospho-alpha-D-ribose 1-diphosphate (R00966, EC 2.4.2.9). Catalysed by uracil phosphoribosyltransferase: upp (M9189_12520).
UMP => Uridine. UMP + H2O <=> Uridine + Orthophosphate (R00963, EC 3.1.3.5). Catalysed by 5'-nucleotidase: M9189_08305; 5'/3'-nucleotidase: surE.
Uridine => UMP. ATP + Uridine <=> ADP + UMP (R00964, EC 2.7.1.48). Catalysed by uridine kinase: M9189_04390.
Uridine => UMP. GTP + Uridine <=> GDP + UMP (R00968, EC 2.7.1.48). Catalysed by uridine kinase: M9189_04390.
Uridine <=> Uracil. Uridine + Orthophosphate <=> Uracil + alpha-D-Ribose 1-phosphate (R01876, EC 2.4.2.3). Catalysed by uridine phosphorylase: M9189_08780.
CMP => Cytidine. CMP + H2O <=> Cytidine + Orthophosphate (R00511, EC 3.1.3.5). Catalysed by 5'-nucleotidase: M9189_08305; 5'/3'-nucleotidase: surE.
Cytidine => CMP. ATP + Cytidine <=> ADP + CMP (R00513, EC 2.7.1.48). Catalysed by uridine kinase: M9189_04390.
CMP <=> CDP. ATP + CMP <=> ADP + CDP (R00512, EC 2.7.4.25). Catalysed by CMP/dCMP kinase: cmk (M9189_01725).
Cytidine => CMP. GTP + Cytidine <=> GDP + CMP (R00517, EC 2.7.1.48). Catalysed by uridine kinase: M9189_04390.
Cytidine => Uridine. Cytidine + H2O <=> Uridine + Ammonia (R01878, EC 3.5.4.5). Catalysed by cytidine deaminase: cdd (M9189_03860).
dCMP => dUMP. dCMP + H2O <=> dUMP + Ammonia (R01663, EC 3.5.4.12). Catalysed by dCMP deaminase: M9189_00305.
dUMP => Deoxyuridine. dUMP + H2O <=> Deoxyuridine + Orthophosphate (R02102, EC 3.1.3.5). Catalysed by 5'-nucleotidase: M9189_08305; 5'/3'-nucleotidase: surE.
Deoxyuridine => dUMP. ATP + Deoxyuridine <=> ADP + dUMP (R02099, EC 2.7.1.21). Catalysed by thymidine kinase: M9189_10725.
dCMP => Deoxycytidine. dCMP + H2O <=> Deoxycytidine + Orthophosphate (R01664, EC 3.1.3.5). Catalysed by 5'-nucleotidase: M9189_08305; 5'/3'-nucleotidase: surE.
Deoxycytidine => dCMP. ATP + Deoxycytidine <=> ADP + dCMP (R01666, EC 2.7.1.74). Catalysed by deoxyadenosine/deoxycytidine kinase: M9189_00120.
dCMP <=> dCDP. ATP + dCMP <=> ADP + dCDP (R01665, EC 2.7.4.25). Catalysed by CMP/dCMP kinase: cmk.
Deoxycytidine => Deoxyuridine. Deoxycytidine + H2O <=> Deoxyuridine + Ammonia (R02485, EC 3.5.4.5). Catalysed by cytidine deaminase: cdd.
dTMP => Thymidine. dTMP + H2O <=> Thymidine + Orthophosphate (R01569, EC 3.1.3.5). Catalysed by 5'-nucleotidase: M9189_08305; 5'/3'-nucleotidase: surE.
Thymidine => dTMP. ATP + Thymidine <=> ADP + dTMP (R01567, EC 2.7.1.21). Catalysed by thymidine kinase: M9189_10725.
dTTP => dTMP. dTTP + H2O <=> dTMP + Diphosphate (R11323, EC 3.6.1.-). Catalysed by nucleoside triphosphate pyrophosphatase: M9189_07830.
Adenosine <=> Adenine. Adenosine + Orthophosphate <=> Adenine + alpha-D-Ribose 1-phosphate (R01561, EC 2.4.2.1). Catalysed by purine-nucleoside phosphorylase: M9189_12540.
Xanthine => Xanthosine 5'-phosphate. Xanthosine 5'-phosphate + Diphosphate <=> Xanthine + 5-Phospho-alpha-D-ribose 1-diphosphate (R02142, EC 2.4.2.8). Catalysed by hypoxanthine phosphoribosyltransferase: hpt.
Xanthosine 5'-phosphate => Xanthosine. Xanthosine 5'-phosphate + H2O <=> Xanthosine + Orthophosphate (R02719, EC 3.1.3.5). Catalysed by 5'-nucleotidase: M9189_08305; 5'/3'-nucleotidase: surE.
Xanthosine <=> Xanthine. Xanthosine + Orthophosphate <=> Xanthine + alpha-D-Ribose 1-phosphate (R02297, EC 2.4.2.1). Catalysed by purine-nucleoside phosphorylase: M9189_12540.
UTP => UMP. UTP + H2O <=> UMP + Diphosphate (R00662, EC 3.6.1.-). Catalysed by nucleoside triphosphate pyrophosphatase: M9189_07830.
CTP => CMP. CTP + H2O <=> CMP + Diphosphate (R00515, EC 3.6.1.-). Catalysed by nucleoside triphosphate pyrophosphatase: M9189_07830.
XTP => Xanthosine 5'-phosphate. XTP + H2O <=> Xanthosine 5'-phosphate + Diphosphate (R02720, EC 3.6.1.66). Catalysed by XTP/dITP diphosphohydrolase: M9189_00655.
dIDP <=> dITP. ATP + dIDP <=> ADP + dITP (R03530, EC 2.7.4.6). Catalysed by nucleoside-diphosphate kinase: ndk.
dITP => 2'-Deoxyinosine 5'-phosphate. dITP + H2O <=> 2'-Deoxyinosine 5'-phosphate + Diphosphate (R03531, EC 3.6.1.66). Catalysed by XTP/dITP diphosphohydrolase: M9189_00655.
2'-Deoxyinosine 5'-phosphate => Deoxyinosine. 2'-Deoxyinosine 5'-phosphate + H2O <=> Deoxyinosine + Orthophosphate (R12958, EC 3.1.3.5). Catalysed by 5'-nucleotidase: M9189_08305; 5'/3'-nucleotidase: surE.
Deoxyinosine <=> Hypoxanthine. Deoxyinosine + Orthophosphate <=> Hypoxanthine + 2-Deoxy-D-ribose 1-phosphate (R02748, EC 2.4.2.1). Catalysed by purine-nucleoside phosphorylase: M9189_12540.
IDP <=> ITP. ATP + IDP <=> ADP + ITP (R00722, EC 2.7.4.6). Catalysed by nucleoside-diphosphate kinase: ndk.
dAMP <=> dADP. ATP + dAMP <=> ADP + dADP (R01547, EC 2.7.4.3). Catalysed by adenylate kinase: M9189_01760.
dAMP => Deoxyadenosine. dAMP + H2O <=> Deoxyadenosine + Orthophosphate (R02088, EC 3.1.3.5). Catalysed by 5'-nucleotidase: M9189_08305; 5'/3'-nucleotidase: surE.
Deoxyadenosine => dAMP. ATP + Deoxyadenosine <=> ADP + dAMP (R02089, EC 2.7.1.76). Catalysed by deoxyadenosine/deoxycytidine kinase: M9189_00120.
Deoxyadenosine <=> Adenine. Deoxyadenosine + Orthophosphate <=> Adenine + 2-Deoxy-D-ribose 1-phosphate (R02557, EC 2.4.2.1). Catalysed by purine-nucleoside phosphorylase: M9189_12540.

This pathway is Nucleotide metabolism - Xiashengella succiniciproducens.
KEGG pathway alkq01232
Class: Pathway map

Modules complete in this genome:
Adenine ribonucleotide biosynthesis, IMP => ADP,ATP (M00049)
Guanine ribonucleotide biosynthesis, IMP => GDP,GTP (M00050)
Pyrimidine ribonucleotide biosynthesis, UMP => UDP/UTP,CDP/CTP (M00052)
